1735.14 (emmamglass/ProbioticsAndWomensHealth): Taurine and hypotaurine metabolism
Organism: Holdemanella biformis
3 reactions and 3 genes.
The model file names no subsystems; reactions are grouped by the subsystem or pathway that their identifiers have in BiGG, VMH, KEGG or MetaCyc, so a group may be only a fragment of its pathway.
Gene identifiers with a prefix, such as euc:EC1_02650, appear to be sequence matches in KEGG and can belong to other species.

1. Acetyl-Coa:Phosphate Acetyltransferase, EC 2.3.1.8
   Phosphate + Acetyl-CoA ⇌ Acetylphosphate + CoA  (cytosol)
   Genes: euc:EC1_02650

2. Acetate Kinase (Ec:2.7.2.1), EC 2.7.2.15
   ATP + Acetate ⇌ ADP + Acetylphosphate  (cytosol)
   Genes: euc:EC1_14560

3. (5-L-Glutamyl)-Peptide:Taurine 5-Glutamyltransferase, EC 2.3.2.2
   Taurine + (5-L-Glutamyl)-peptide ⇌ 5-Glutamyl-taurine + Peptide  (cytosol)
   Genes: erb:A4V01_00780